Starch and sucrose metabolism in Chlamydophila psittaci (strain ATCC VR-125 / 6BC)
Subsystem of Path2Models BMID000000142074, a genome-scale metabolic model of Chlamydophila psittaci (strain ATCC VR-125 / 6BC). It holds 10 reactions and 11 genes.
The model assigns no subsystems; reactions are grouped by the KEGG pathway of their KEGG reaction, so a group may be only a fragment of its pathway. Arrows are two-way because the pipeline did not curate directions.

- beta-D-fructofuranose 6-phosphate(2-) <-> alpha-D-glucose 6-phosphate(2-) in the intracellular. alpha-D-Glucose 6-phosphate ketol-isomerase (EC 5.3.1.9), encoded by G5O_RS08815 or MetaCyc_GC1A_937_MONOMER.
- alpha-D-glucose 6-phosphate(2-) <-> alpha-D-glucose 1-phosphate(2-) in the intracellular. alpha-D-Glucose 1-phosphate 1,6-phosphomutase (EC 5.4.2.10, 5.4.2.2, 5.4.2.5, 5.4.2.6, 5.4.2.8), encoded by MetaCyc_GC1A_727_MONOMER.
- H(+) + ATP + alpha-D-glucose 1-phosphate(2-) <-> diphosphate(3-) + ADP-D-glucose in the intracellular. ATP:alpha-D-glucose-1-phosphate adenylyltransferase (EC 2.7.7.27), encoded by glgC or MetaCyc_GC1A_612_MONOMER.
- linear maltodextrin + ADP <-> ADP-D-glucose + linear maltodextrin in the intracellular. ADP-glucose:1,4-alpha-D-glucan 4-alpha-D-glucosyltransferase (EC 2.4.1.21), encoded by glgA.
- linear maltodextrin <-> starch in the intracellular. 1,4-alpha-D-Glucan:1,4-alpha-D-glucan 6-alpha-D-(1,4-alpha-D-glucano)-transferase (EC 2.4.1.18), encoded by glgB.
- linear maltodextrin + alpha-D-glucose 1-phosphate(2-) <-> starch + phosphate in the intracellular. 1,4-alpha-D-Glucan:orthophosphate alpha-D-glucosyltransferase (EC 2.4.1.1), encoded by G5O_RS07535.
- alpha,alpha-trehalose <-> starch in the intracellular. R09995, encoded by G5O_RS07195.
- maltose <-> D-glucopyranose + linear maltodextrin in the intracellular. 1,4-alpha-D-Glucan:1,4-alpha-D-glucan 4-alpha-D-glycosyltransferase (EC 2.4.1.25), encoded by G5O_RS07440.
- H(+) + diphosphate(3-) + UDP-D-glucose(2-) <-> H(+) + UTP (3-) + alpha-D-glucose 1-phosphate(2-) in the intracellular. UTP:alpha-D-glucose-1-phosphate uridylyltransferase (EC 2.7.7.9), encoded by MetaCyc_GC1A_682_MONOMER.
- maltose + H2O <-> 2 alpha-D-glucose in the intracellular. maltose glucohydrolase (EC 3.2.1.20), encoded by G5O_RS07440.